beta-Alanine metabolism in an organism or community that the file does not name
Subsystem of Skeletal Muscle ['T1(81384)'] (ACabbia/tissueModels-distance), a genome-scale metabolic model of an organism or community that the file does not name. It holds 9 reactions and 18 genes.
The model file names no subsystems; reactions are grouped by the subsystem or pathway that their identifiers have in BiGG, VMH, KEGG or MetaCyc, so a group may be only a fragment of its pathway.

reaction | equation | compartment | EC | gene rule | PMID
APAT2rm: 3-Aminopropanoate:2-oxoglutarate aminotransferase (m) | 2-oxoglutarate(2-) + beta-alanine <=> L-glutamate(1-) + 3-oxopropanoate | mitochondrion | 2.6.1.19, 2.6.1.55 | HGNC:23 | -
PRPNCOAHYDm: Propenoyl-CoA hydrolase (m) | water + acryloyl-CoA(4-) => 3-hydroxypropanoyl-CoA(4-) | mitochondrion | 4.2.1.116, 4.2.1.17 | HGNC:3151 or HGNC:3247 or (HGNC:4801 and HGNC:4803) or HGNC:890 | -
r0596: 3-hydroxyisobutyryl-CoA hydrolase beta-Alanine metabolism / Propanoate metabolism EC:3.1.2.4 | 3-hydroxypropanoyl-CoA(4-) + water => 3-hydroxypropionate + coenzyme A(4-) + proton | mitochondrion | 3.1.2.4 | HGNC:4908 | -
SPMDOX: Spermidine:(acceptor) oxidoreductase | water + dioxygen + spermidine(3+) => trimethylenediaminium + 4-ammoniobutanal + hydrogen peroxide | cytoplasm | - | - | -
13DAMPPOX: 1,3-Diaminopropane:oxygen oxidoreductase (deaminating) | trimethylenediaminium + water + dioxygen => 3-aminopropanal + hydrogen peroxide + ammonium | cytoplasm | - | HGNC:549 or HGNC:550 or HGNC:80 | -
BAMPPALDOX: beta-Aminopropion aldehyde:NAD+ oxidoreductase | 3-aminopropanal + water + NAD(1-) => beta-alanine + 2 proton + NADH(2-) | cytoplasm | - | HGNC:15472 or HGNC:402 or HGNC:403 or HGNC:412 or HGNC:877 | -
r0283: L-Histidine:beta-alanine ligase (AMP-forming) Alanine and aspartate metabolism / Histidine metabolism / beta-Alanine metabolism EC:6.3.2.11 | beta-alanine + ATP(4-) + L-histidine => AMP(2-) + carnosine + proton + diphosphate(3-) | cytoplasm | - | HGNC:29268 | -
NBAHH_ir: Nalpha-(beta-alanyl)-L-histidine hydrolase IR | carnosine + water => beta-alanine + L-histidine | cytoplasm | - | HGNC:20675 or HGNC:24437 | -
r0466: alpha-Aminobutyryl histidine hydrolase Urea cycle and metabolism of amino groups EC:3.4.13.3 | Homocarnosine + water => gamma-aminobutyric acid + L-histidine | cytoplasm | 3.4.13.18, 3.4.13.20, 3.4.13.3 | - | -

Genes: HGNC:549, HGNC:550, HGNC:80, HGNC:23, HGNC:15472, HGNC:402, HGNC:403, HGNC:412, HGNC:877, HGNC:20675, HGNC:24437, HGNC:3151, HGNC:3247, HGNC:4801, HGNC:4803, HGNC:890, HGNC:29268, HGNC:4908